Methionine Metabolism in Corynebacterium kroppenstedtii DSM 44385
Subsystem of EMBL GEMs Corynebacterium kroppenstedtii DSM 44385, a genome-scale metabolic model of Corynebacterium kroppenstedtii DSM 44385. It holds 14 reactions and 13 genes.
The model file names no subsystems; reactions are grouped by the subsystem or pathway that their identifiers have in BiGG, VMH, KEGG or MetaCyc, so a group may be only a fragment of its pathway.

- Acetyl-CoA + L-Homoserine ⇌ CoA + O Acetyl L homoserine in the cytosol. Homoserine O trans acetylase (EC 2.3.1.31), encoded by metX [WP_012732184_1].
- Hydrogen sulfide + O Acetyl L homoserine → Acetate + H+ + L-Homocysteine in the cytosol. O acetylhomoserine  thiol  lyase (EC 2.5.1.49), no gene assigned.
- L-Homocysteine + L-Serine → L-Cystathionine + H2O in the cytosol. Cystathionine beta synthase (EC 4.2.1.22), encoded by CKROP_RS04060 [WP_041628800_1].
- L-Cystathionine + H2O → L-Homocysteine + Ammonium + Pyruvate in the cytosol. Cystathionine b-lyase (EC 4.4.1.8), encoded by CKROP_RS07755 [WP_012732183_1] or WP_081429421.1.
- S-Adenosyl-L-methionine + L-Homocysteine → S-Adenosyl-L-homocysteine + H+ + L-Methionine in the cytosol. Homocysteine S-methyltransferase (EC 2.1.1.10), encoded by CKROP_RS09420 [WP_012732512_1].
- S-Adenosyl-L-homocysteine + H2O → Adenine + S-Ribosyl-L-homocysteine in the cytosol. S-adenosylhomocysteine nucleosidase (EC 3.2.2.9), encoded by mtnN [WP_012732124_1].
- S-Ribosyl-L-homocysteine → 4,5-dihydroxy-2,3-pentanedione + L-Homocysteine in the cytosol. S-ribosylhomocysteine cleavage enzyme (EC 4.4.1.21), encoded by CKROP_RS07470 [WP_012732125_1].
- 4,5-dihydroxy-2,3-pentanedione → H2O + 4-hydroxy-5-methyl-3(2H)-furanone in the cytosol. 4,5-dihydroxy-2,3-pentanedione cyclization (spontaneous), spontaneous (no gene).
- 5-Methyltetrahydrofolate + L-Homocysteine → H+ + L-Methionine + 5,6,7,8-Tetrahydrofolate in the cytosol. Methionine synthase (EC 2.1.1.13), encoded by WP_012731560.1.
- ATP + H2O + L-Methionine → S-Adenosyl-L-methionine + Phosphate + Diphosphate in the cytosol. Methionine adenosyltransferase (EC 2.5.1.6), encoded by metK [WP_012731624_1].
- Hydrogen peroxide + L-Methionine → H2O + L-Methionine Sulfoxide in the cytosol. Methionine oxidation (spontaneous), spontaneous (no gene).
- L-Methionine Sulfoxide + Reduced thioredoxin → H2O + L-Methionine + Oxidized thioredoxin in the cytosol. L-methionine-S-oxide reductase (EC 1.8.4.14), encoded by (msrA [WP_012730793_1] and CKROP_RS06280 [WP_012731900_1]) or (msrA [WP_012730793_1] and trxA [WP_012732657_1]) or (msrA [WP_012730793_1] and trxA [WP_012732693_1]).
- Hydrogen peroxide + L-Methionine → H2O + L-methionine-R-sulfoxide in the cytosol. Methionine oxidation 2 (spontaneous), spontaneous (no gene).
- L-methionine-R-sulfoxide + Reduced thioredoxin → H2O + L-Methionine + Oxidized thioredoxin in the cytosol. L-methionine-R-sulfoxide reductase (EC 1.8.4.14), encoded by msrB [WP_012731685_1].

Genes: mtnN, CKROP_RS07755, WP_081429421.1, CKROP_RS04060, CKROP_RS09420, metX, metK, WP_012731560.1, msrA, CKROP_RS06280, trxA, msrB, CKROP_RS07470